AGORA2 Acinetobacter baumannii NIPH 1669: Pyrimidine catabolism
Organism: Acinetobacter baumannii NIPH 1669
8 reactions and 5 genes.

1. DUTP Diphosphatase, EC 3.6.1.-, 3.6.1.23, 3.6.1.9
   dUTP + H2O -> dUMP + H+ + Diphosphate  (cytosol)
   Genes: F983_RS17820
   Rhea 10251; KEGG R02100; MetaNetX MNXR97822

2. 5-Nucleotidase (dUMP), EC 3.1.3.5, 3.1.3.89
   dUMP + H2O -> Deoxyuridine + phosphate  (cytosol)
   Genes: F983_RS12875 or (F983_RS12595 or F983_RS09230)
   Rhea 29358; KEGG R02102; MetaNetX MNXR102028

3. 5-Nucleotidase (dCMP), EC 3.1.3.5, 3.1.3.89
   dCMP + H2O -> Deoxycytidine + phosphate  (cytosol)
   Genes: F983_RS12875
   Rhea 29366; KEGG R01664; MetaNetX MNXR102033

4. 5-Nucleotidase (CMP), EC 3.1.3.5, 3.1.3.91
   CMP + H2O -> Cytidine + phosphate  (cytosol)
   Genes: F983_RS12875
   Rhea 29370; KEGG R00511; MetaNetX MNXR102034

5. pyrimidine nucleoside phosphorylase cytosine, EC 2.4.2.2
   cytosine + alpha-D-Ribose 1-phosphate <-> Cytidine + phosphate  (cytosol)
   MetaNetX MNXR4547

6. 5-Nucleotidase (dTMP), EC 3.1.3.35, 3.1.3.5, 3.1.3.89
   dTMP + H2O -> phosphate + Thymidine  (cytosol)
   Genes: F983_RS12875
   Rhea 11083; KEGG R01569; MetaNetX MNXR102035

7. P1,P4-Bis(5-nucleosyl)-tetraphosphate nucleotidohydrolase, EC 3.6.1.17
   H2O + P1,P4-Bis(5-uridyl) tetraphosphate; UppppU <-> 2 H+ + UMP + UTP  (cytosol)
   Genes: F983_RS13305
   MetaNetX MNXR73713

8. 5-Nucleotidase (UMP), EC 3.1.3.5
   H2O + UMP -> phosphate + Uridine  (cytosol)
   Genes: F983_RS12875
   Rhea 29362; KEGG R00963; MetaNetX MNXR102032